# Cardiolipin Biosynthesis CL(18:2(9Z,12Z)/20:3(11Z,14Z,17Z)/16:0/22:5(7Z,10Z,13Z,16Z,19Z)) (SMP0218141)

Organism: Homo sapiens
Category: Metabolic

## Summary
Cardiolipin (CL) is an important component of the inner mitochondrial membrane where it constitutes about 20% of the total lipid composition. It is essential for the optimal function of numerous enzymes that are involved in mitochondrial energy metabolism (Wikipedia). Cardiolipin biosynthesis occurs mainly in the mitochondria, but there also exists an alternative synthesis route for CDP-diacylglycerol that takes place in the endoplasmic reticulum. This second route may supplement this pathway. All membrane-localized enzymes are coloured dark green in the image. First, dihydroxyacetone phosphate (or glycerone phosphate) from glycolysis is used by the cytosolic enzyme glycerol-3-phosphate dehydrogenase [NAD(+)] to synthesize sn-glycerol 3-phosphate. Second, the mitochondrial outer membrane enzyme glycerol-3-phosphate acyltransferase esterifies an acyl-group to the sn-1 position of sn-glycerol 3-phosphate to form 1-acyl-sn-glycerol 3-phosphate (lysophosphatidic acid or LPA). Third, the enzyme 1-acyl-sn-glycerol-3-phosphate acyltransferase converts LPA into phosphatidic acid (PA or 1,2-diacyl-sn-glycerol 3-phosphate) by esterifying an acyl-group to the sn-2 position of the glycerol backbone. PA is then transferred to the inner mitochondrial membrane to continue cardiolipin synthesis. Fourth, magnesium-dependent phosphatidate cytidylyltransferase catalyzes the conversion of PA into CDP-diacylglycerol. Fifth, CDP-diacylglycerol--glycerol-3-phosphate 3-phosphatidyltransferase synthesizes phosphatidylglycerophosphate (PGP). Sixth, phosphatidylglycerophosphatase and protein-tyrosine phosphatase dephosphorylates PGP to form phosphatidylglycerol (PG). Last, cardiolipin synthase catalyzes the synthesis of cardiolipin by transferring a phosphatidyl group from a second CDP-diacylglycerol to PG. It requires a divalent metal cation cofactor.

## References
PMID 16678169, PMID 21173190, PMID 22409430, PMID 18238778, PMID 16460752, PMID 24549054, PMID 7772607, PMID 14702039, PMID 17974005